Organism: Escherichia coli DORA_B_14
Category: Metabolite Pathway / Metabolic
Propagated by homology from SMP0641378

Description
Phospholipids are membrane components in E. coli. The major phospholipids of E. coli are phosphatidylethanolamine, phosphatidylglycerol, and cardiolipin. All phospholipids contain sn-glycerol-3-phosphate esterified with fatty acids at the sn-1 and sn-2 positions. The reaction starts from a glycerone phosphate (dihydroxyacetone phosphate) produced in glycolysis. The glycerone phosphate is transformed into an sn-glycerol 3-phosphate (glycerol 3 phosphate) by NADPH-driven glycerol-3-phosphate dehydrogenase. sn-Glycerol 3-phosphate is transformed to a 1-acyl-sn-glycerol 3-phosphate (lysophosphatidic acid). This can be achieved by an sn-glycerol-3-phosphate acyltransferase that interacts either with a long-chain acyl-CoA or with an acyl-[acp]. The 1-acyl-sn-glycerol 3-phosphate is transformed into a 1,2-diacyl-sn-glycerol 3-phosphate (phosphatidic acid) through a 1-acylglycerol-3-phosphate O-acyltransferase. This compound is then converted into a CPD-diacylglycerol through a CTP phosphatidate cytididyltransferase. CPD-diacylglycerol can be transformed either into an L-1-phosphatidylserine or an L-1-phosphatidylglycerol-phosphate through a phosphatidylserine synthase or a phosphatidylglycerophosphate synthase, respectively. The L-1-phosphatidylserine transforms into L-1-phosphatidylethanolamine through a phosphatidylserine decarboxylase. On the other hand, L-1-phosphatidylglycerol-phosphate gets transformed into an L-1-phosphatidyl-glycerol through a phosphatidylglycerophosphatase. These 2 products combine to produce a cardiolipin and an ethanolamine. The L-1 phosphatidyl-glycerol can also interact with cardiolipin synthase resulting in a glycerol and a cardiolipin.

References
PMID 8041620, PMID 9278503, PMID 16738553, PMID 10074094, PMID 6251087, PMID 6997313, PMID 1557036, PMID 2995358

Pathway: Cardiolipin Biosynthesis CL(12:0(3-OH)/17:0cycw7/12:0(3-OH)/17:0cycw7) (SMP0671743)